One subsystem of KBase model GCF_000238255.3, a genome-scale metabolic model of Pseudoalteromonas spongiae UST010723-006: 3 reactions and 3 genes.
The model file names no subsystems; reactions are grouped by the subsystem or pathway that their identifiers have in BiGG, VMH, KEGG or MetaCyc, so a group may be only a fragment of its pathway.

- L-Proline [extracellular space] + Na+ [extracellular space] <-> L-Proline [cytosol] + Na+ [cytosol]. Na+/Proline-L symporter, encoded by PSPO_RS04870 and PSPO_RS21245.
- Phosphate [extracellular space] + 3 Na+ [extracellular space] <-> Phosphate [cytosol] + 3 Na+ [cytosol]. phosphate transport in/out via three Na+ symporter (EC 2.A.58.-.-), encoded by PSPO_RS08170.
- Ca2+ [extracellular space] + H+ [cytosol] -> Ca2+ [cytosol] + H+ [extracellular space]. calcium transport in/out via proton antiporter (EC 2.A.19.-.-), no gene assigned.

Subsystem: Transport, extracellular